Stanieria-Cyanosphaera (paromita98/RECONSTRUCTION-OF-GENOME-SCALE-METABOLIC-MODEL): octanoyl-[acyl-carrier protein] biosynthesis (mitochondria, yeast)
Organism: Stanieria cyanosphaera
48 reactions and 5 genes.

- (R)-3-Hydroxybutanoyl-[acyl-carrier protein] => H2O + But-2-enoyl-[acyl-carrier protein] in the cytosol. (3R)-3-Hydroxybutanoyl-[acyl-carrier-protein] hydro-lyase (EC 4.2.1.59, 4.2.1.58, 4.2.1.60, 4.2.1.61), no gene assigned.
- (R)-3-Hydroxyacyl-[acyl-carrier protein] <=> H2O + But-2-enoyl-[acyl-carrier protein] in the cytosol. 3-hydroxyacyl-[acyl-carrier-protein] dehydratase (n-C4:0) (EC 4.2.1.59, 4.2.1.58, 4.2.1.60, 4.2.1.61), no gene assigned.
- D-3-Hydroxyhexanoyl-[acp] <=> H2O + (2E)-Hexenoyl-[acp] in the cytosol. (3R)-3-Hydroxybutanoyl-[acyl-carrier-protein] hydro-lyase (EC 2.3.1.86), encoded by NC_019748_1_245773_247245.
- H+ + NADPH + (2E)-Hexenoyl-[acp] => NADP + Hexanoyl-ACP in the cytosol. Hexanoyl-[acyl-carrier protein]:oxoacyl- and enoyl-reducing and thioester-hydrolysing) (EC 2.3.1.86, 2.3.1.85), encoded by NC_019748_1_245773_247245 or NC_019748_1_2806636_2807397.
- H+ + Hexanoyl-ACP + Malonyl-acyl-carrierprotein- => CO2 + 3-oxooctanoyl-acp + ACP in the cytosol. hexanoyl-[acyl-carrier protein]:malonyl-[acyl-carrier-protein] C-acyltransferase (decarboxylating) (EC 2.3.1.179, 2.3.1.41), encoded by NC_019748_1_1023802_1025031 or NC_019748_1_1466437_1467402 or NC_019748_1_245773_247245.
- NADP + (R)-3-Hydroxyoctanoyl-[acyl-carrier protein] <=> H+ + NADPH + 3-oxooctanoyl-acp in the cytosol. (3R)-3-Hydroxyoctanoyl-[acyl-carrier-protein]:NADP+ oxidoreductase (EC 2.3.1.86), encoded by NC_019748_1_245773_247245 or NC_019748_1_2458423_2459154.
- R-3-hydroxypalmitoyl-acyl-carrierprotein- <=> H2O + (2E)-Hexadecenoyl-[acp] in the cytosol. (3R)-3-Hydroxypalmitoyl-[acyl-carrier-protein] hydro-lyase (EC 2.3.1.86), encoded by NC_019748_1_245773_247245.
- H+ + NADPH + (2E)-Hexadecenoyl-[acp] <=> NADP + Palmitoyl-ACP in the cytosol. trans hexadecenoyl-[acp] reductase (NADPH, B-specific) (EC 1.3.1.39, 1.3.1.10), encoded by NC_019748_1_2806636_2807397.
- H+ + Malonyl-acyl-carrierprotein- + Palmitoyl-ACP => CO2 + ACP + 3-Oxooctadecanoyl-[acyl-carrier protein] in the cytosol. 3-oxoacyl-[acyl-carrier-protein] synthase (n-C18:0) (EC 2.3.1.179, 2.3.1.41), encoded by NC_019748_1_1023802_1025031.
- H+ + NADPH + 3-Oxooctadecanoyl-[acyl-carrier protein] <=> NADP + R-3-Hydroxyoctadecanoyl-acyl-carrierprotein- in the cytosol. 3-oxoacyl-[acyl-carrier-protein] reductase (n-C18:0) (EC 1.1.1.100), encoded by NC_019748_1_2458423_2459154.
- R-3-Hydroxyoctadecanoyl-acyl-carrierprotein- => H2O + trans-octadec-2-enoyl-[acyl-carrier protein] in the cytosol. 3-hydroxyacyl-[acyl-carrier-protein] dehydratase (n-C18:0) (EC 4.2.1.59, 4.2.1.58, 4.2.1.60, 4.2.1.61), no gene assigned.
- (R)-3-Hydroxyoctanoyl-[acyl-carrier protein] => H2O + (2E)-Octenoyl-[acp] in the cytosol. (3R)-3-Hydroxybutanoyl-[acyl-carrier-protein] hydro-lyase (EC 2.3.1.86), encoded by NC_019748_1_245773_247245.
- H+ + NADPH + (2E)-Octenoyl-[acp] => NADP + Octanoyl-ACP in the cytosol. Octanoyl-[acyl-carrier protein]:malonyl-CoA C-acyltransferase(decarboxylating, oxoacyl- and enoyl-reducing and thioester-hydrolysing) (EC 2.3.1.86, 2.3.1.85), encoded by NC_019748_1_245773_247245 or NC_019748_1_2806636_2807397.
- H+ + Octanoyl-ACP + Malonyl-acyl-carrierprotein- => CO2 + 3-oxodecanoyl-acp + ACP in the cytosol. Octanoyl-[acyl-carrier protein]:malonyl-[acyl-carrier-protein] C-acyltransferase (decarboxylating) (EC 2.3.1.179, 2.3.1.41), encoded by NC_019748_1_1023802_1025031 or NC_019748_1_1466437_1467402 or NC_019748_1_245773_247245.
- H+ + NADPH + 3-oxodecanoyl-acp => NADP + (R)-3-Hydroxydecanoyl-[acyl-carrier protein] in the cytosol. (3R)-3-Hydroxydecanoyl-[acyl-carrier-protein]:NADP+ oxidoreductase (EC 2.3.1.86), encoded by NC_019748_1_245773_247245 or NC_019748_1_2458423_2459154.
- (R)-3-Hydroxydecanoyl-[acyl-carrier protein] <=> H2O + (2E)-Decenoyl-[acp] in the cytosol. (3R)-3-Hydroxybutanoyl-[acyl-carrier-protein] hydro-lyase (EC 2.3.1.86), encoded by NC_019748_1_245773_247245.
- HMA <=> H2O + (2E)-Tetradecenoyl-[acp] in the cytosol. (3R)-3-Hydroxypalmitoyl-[acyl-carrier-protein] hydro-lyase (EC 2.3.1.86), encoded by NC_019748_1_245773_247245.
- NADP + R-3-hydroxypalmitoyl-acyl-carrierprotein- <=> H+ + NADPH + 3-oxohexadecanoyl-acp in the cytosol. (3R)-3-Hydroxypalmitoyl-[acyl-carrier-protein]:NADP+ oxidoreductase (EC 2.3.1.86), encoded by NC_019748_1_245773_247245 or NC_019748_1_2458423_2459154.
- NADP + D-3-Hydroxyhexanoyl-[acp] <=> H+ + NADPH + 3-Oxohexanoyl-[acp] in the cytosol. (3R)-3-Hydroxyhexanoyl-[acyl-carrier-protein]:NADP+ oxidoreductase (EC 2.3.1.86), encoded by NC_019748_1_245773_247245 or NC_019748_1_2458423_2459154.
- NADP + (R)-3-Hydroxybutanoyl-[acyl-carrier protein] <=> H+ + NADPH + Acetoacetyl-ACP in the cytosol. (3R)-3-Hydroxybutanoyl-[acyl-carrier protein]:NADP+ oxidoreductase (EC 2.3.1.86), encoded by NC_019748_1_245773_247245 or NC_019748_1_2458423_2459154.
- NADP + D-3-Hydroxydodecanoyl-[acp] <=> H+ + NADPH + 3-oxododecanoyl-acp in the cytosol. (3R)-3-Hydroxydodecanoyl-[acyl-carrier-protein]:NADP+ oxidoreductase (EC 2.3.1.86), encoded by NC_019748_1_245773_247245 or NC_019748_1_2458423_2459154.
- NADP + HMA <=> H+ + NADPH + 3-oxotetradecanoyl-acp in the cytosol. (3R)-3-Hydroxytetradecanoyl-[acyl-carrier-protein]:NADP+ oxidoreductase (EC 2.3.1.86), encoded by NC_019748_1_245773_247245 or NC_019748_1_2458423_2459154.
- H+ + Myristoyl-ACP + Malonyl-acyl-carrierprotein- => CO2 + 3-oxohexadecanoyl-acp + ACP in the cytosol. Tetradecanoyl-[acyl-carrier protein]:malonyl-[acyl-carrier-protein] C-acyltransferase (decarboxylating) (EC 2.3.1.179, 2.3.1.41), encoded by NC_019748_1_1023802_1025031 or NC_019748_1_1466437_1467402 or NC_019748_1_245773_247245.
- H+ + Butyryl-ACP + Malonyl-acyl-carrierprotein- => CO2 + 3-Oxohexanoyl-[acp] + ACP in the cytosol. butyryl-[acyl-carrier protein]:malonyl-[acyl-carrier-protein] C-acyltransferase (decarboxylating) (EC 2.3.1.179, 2.3.1.41), encoded by NC_019748_1_1023802_1025031 or NC_019748_1_1466437_1467402 or NC_019748_1_245773_247245.
- H+ + Decanoyl-ACP + Malonyl-acyl-carrierprotein- => CO2 + 3-oxododecanoyl-acp + ACP in the cytosol. Decanoyl-[acyl-carrier protein]:malonyl-[acyl-carrier-protein] C-acyltransferase (decarboxylating) (EC 2.3.1.179, 2.3.1.41), encoded by NC_019748_1_1023802_1025031 or NC_019748_1_1466437_1467402 or NC_019748_1_245773_247245.
- H+ + NADPH + (2E)-Dodecenoyl-[acp] => NADP + Dodecanoyl-ACP in the cytosol. Dodecanoyl-[acyl-carrier protein]: malonyl-CoA C-acyltransferase(decarboxylating, oxoacyl- and enoyl-reducing and thioester-hydrolysing) (EC 2.3.1.86, 2.3.1.85), encoded by NC_019748_1_245773_247245 or NC_019748_1_2806636_2807397.
- H+ + Dodecanoyl-ACP + Malonyl-acyl-carrierprotein- => CO2 + 3-oxotetradecanoyl-acp + ACP in the cytosol. dodecanoyl-[acyl-carrier-protein]:malonyl-[acyl-carrier-protein] C-acyltransferase (decarboxylating) (EC 2.3.1.179, 2.3.1.41), encoded by NC_019748_1_1023802_1025031 or NC_019748_1_1466437_1467402 or NC_019748_1_245773_247245.
- H+ + NADPH + trans-2,3-Dehydroacyl-[acyl-carrier protein] => NADP + Acyl-[acyl-carrier protein] in the cytosol. Acyl-[acyl-carrier protein]:NADP+ oxidoreductase (A-specific) (EC 1.3.1.39, 1.3.1.10), encoded by NC_019748_1_2806636_2807397.
- R-3-hydroxypalmitoyl-acyl-carrierprotein- <=> H2O + 2-Hexadecenoyl-[acyl-carrier protein] in the cytosol. (3R)-3-Hydroxypalmitoyl-[acyl-carrier protein] hydro-lyase (EC 4.2.1.59, 4.2.1.58, 4.2.1.60, 4.2.1.61), no gene assigned.
- H+ + Malonyl-acyl-carrierprotein- + cis-dec-3-enoyl-[acyl-carrier protein] => CO2 + ACP + 3-oxo-cis-dodec-5-enoyl-[acyl-carrier protein] in the cytosol. 3-oxoacyl-[acyl-carrier-protein] synthase (n-C12:1) (EC 2.3.1.179, 2.3.1.41), encoded by NC_019748_1_1023802_1025031.
- H+ + NADPH + 3-oxo-cis-dodec-5-enoyl-[acyl-carrier protein] <=> NADP + (R)-3-hydroxy-cis-dodec-5-enoyl-[acyl-carrier protein] in the cytosol. 3-oxoacyl-[acyl-carrier-protein] reductase (n-C12:1) (EC 1.1.1.100), encoded by NC_019748_1_2458423_2459154.
- (R)-3-hydroxy-cis-dodec-5-enoyl-[acyl-carrier protein] => H2O + trans-3-cis-5-dodecenoyl-[acyl-carrier protein] in the cytosol. 3-hydroxyacyl-[acyl-carrier-protein] dehydratase (n-C12:1) (EC 4.2.1.59, 4.2.1.58, 4.2.1.60, 4.2.1.61), no gene assigned.
- H+ + Malonyl-acyl-carrierprotein- + cis-dodec-5-enoyl-[acyl-carrier protein] => CO2 + ACP + 3-oxo-cis-myristol-7-eoyl-[acyl-carrier protein] in the cytosol. 3-oxoacyl-[acyl-carrier-protein] synthase (n-C14:1) (EC 2.3.1.179, 2.3.1.41), encoded by NC_019748_1_1023802_1025031.
- H+ + NADPH + 3-oxo-cis-myristol-7-eoyl-[acyl-carrier protein] <=> NADP + (R)-3-hydroxy-cis-myristol-7-eoyl-[acyl-carrier protein] in the cytosol. 3-oxoacyl-[acyl-carrier-protein] reductase (n-C14:1) (EC 1.1.1.100), encoded by NC_019748_1_2458423_2459154.
- (R)-3-hydroxy-cis-myristol-7-eoyl-[acyl-carrier protein] => H2O + trans-3-cis-7-myristoleoyl-[acyl-carrier protein] in the cytosol. 3-hydroxyacyl-[acyl-carrier-protein] dehydratase (n-C14:1) (EC 4.2.1.59, 4.2.1.58, 4.2.1.60, 4.2.1.61), no gene assigned.
- H+ + Malonyl-acyl-carrierprotein- + Tetradecenoyl-ACP => CO2 + ACP + 3-oxo-cis-palm-9-eoyl-[acyl-carrier protein] in the cytosol. 3-oxoacyl-[acyl-carrier-protein] synthase (n-C16:1) (EC 2.3.1.179, 2.3.1.41), encoded by NC_019748_1_1023802_1025031.
- H+ + NADPH + 3-oxo-cis-palm-9-eoyl-[acyl-carrier protein] <=> NADP + (R)-3-hydroxy-cis-palm-9-eoyl-[acyl-carrier protein] in the cytosol. 3-oxoacyl-[acyl-carrier-protein] reductase (n-C16:1) (EC 1.1.1.100), encoded by NC_019748_1_2458423_2459154.
- (R)-3-hydroxy-cis-palm-9-eoyl-[acyl-carrier protein] => H2O + trans-3-cis-9-palmitoleoyl-[acyl-carrier protein] in the cytosol. 3-hydroxyacyl-[acyl-carrier-protein] dehydratase (n-C16:1) (EC 4.2.1.59, 4.2.1.58, 4.2.1.60, 4.2.1.61), no gene assigned.
- H+ + Malonyl-acyl-carrierprotein- + Hexadecenoyl-ACP => CO2 + ACP + 3-oxo-cis-vacc-11-enoyl-[acyl-carrier protein] in the cytosol. 3-oxoacyl-[acyl-carrier-protein] synthase (n-C18:1) (EC 2.3.1.179, 2.3.1.41), encoded by NC_019748_1_1023802_1025031.
- H+ + NADPH + 3-oxo-cis-vacc-11-enoyl-[acyl-carrier protein] <=> NADP + (R)-3-hydroxy-cis-vacc-11-enoyl-[acyl-carrier protein] in the cytosol. 3-oxoacyl-[acyl-carrier-protein] reductase (n-C18:1) (EC 1.1.1.100), encoded by NC_019748_1_2458423_2459154.
- (R)-3-hydroxy-cis-vacc-11-enoyl-[acyl-carrier protein] => H2O + trans-3-cis-11-vacceoyl-[acyl-carrier protein] in the cytosol. 3-hydroxyacyl-[acyl-carrier-protein] dehydratase (n-C18:1) (EC 4.2.1.59, 4.2.1.58, 4.2.1.60, 4.2.1.61), no gene assigned.
- 12 H+ + 8 NADPH + 4 Malonyl-acyl-carrierprotein- + Iso-C6:0 ACP => 4 H2O + 4 CO2 + 8 NADP + 4 ACP + Iso-C14:0 ACP in the cytosol. b-ketoacyl synthetase (Iso-C14:0) (EC 2.3.1.179, 2.3.1.41), encoded by NC_019748_1_1023802_1025031.
- 12 H+ + 8 NADPH + 4 Malonyl-acyl-carrierprotein- + Iso-C7:0 ACP => 4 H2O + 4 CO2 + 8 NADP + 4 ACP + iso-C15:0 ACP in the cytosol. b-ketoacyl synthetase (Iso-C15:0) (EC 2.3.1.179, 2.3.1.41), encoded by NC_019748_1_1023802_1025031.
- 15 H+ + 10 NADPH + 5 Malonyl-acyl-carrierprotein- + Fatty Acid (n-C5:0 ACP) => 5 H2O + 5 CO2 + 10 NADP + 5 ACP + pentadecanoyl-ACP (n-C15:0ACP) in the cytosol. b-ketoacyl synthetase (C15:0) (EC 2.3.1.179, 2.3.1.41), encoded by NC_019748_1_1023802_1025031.
- 15 H+ + 10 NADPH + 5 Malonyl-acyl-carrierprotein- + Iso-C6:0 ACP => 5 H2O + 5 CO2 + 10 NADP + 5 ACP + Iso-C16:0 ACP in the cytosol. b-ketoacyl synthetase (Iso-C16:0) (EC 2.3.1.179, 2.3.1.41), encoded by NC_019748_1_1023802_1025031.
- 18 H+ + 12 NADPH + 6 Malonyl-acyl-carrierprotein- + Fatty Acid (n-C5:0 ACP) => 6 H2O + 6 CO2 + 12 NADP + 6 ACP + heptadecanoyl-ACP (n-C17:0ACP) in the cytosol. b-ketoacyl synthetase (C17:0) (EC 2.3.1.179, 2.3.1.41), encoded by NC_019748_1_1023802_1025031.
- H+ + Malonyl-acyl-carrierprotein- => CO2 + Acetyl-ACP in the cytosol. MALONYL-ACPDECARBOX-RXN (EC 2.3.1.179, 2.3.1.41), encoded by NC_019748_1_1023802_1025031.
- H+ + Malonyl-acyl-carrierprotein- + Acetyl-ACP => CO2 + Acetoacetyl-ACP + ACP in the cytosol. Acyl-[acyl-carrier-protein]:malonyl-[acyl-carrier-protein] C-acyltransferase (decarboxylating) (EC 2.3.1.179, 2.3.1.41), encoded by NC_019748_1_1023802_1025031 or NC_019748_1_1466437_1467402 or NC_019748_1_245773_247245.

Genes: NC_019748_1_245773_247245, NC_019748_1_2458423_2459154, NC_019748_1_1023802_1025031, NC_019748_1_1466437_1467402, NC_019748_1_2806636_2807397